1528099.0 (lanl/friendlyNets): Exchange and demand reactions
Organism: Lawsonella clevelandensis
70 reactions.

Boundary reactions, extracellular space, both ways: H+; Pb; L-alanylglycine; ala-L-Thr-L; PPi; ala-L-glu-L; Salicin; L-Proline; Na+; Cd2+; GLUM; D-Fructose; Glycerol-3-phosphate; L-Glutamate; Cu2+; D-Mannitol; Cys-Gly; Ni2+; Maltose; Glycerol; Gly-Met; Phosphate; Zn2+; ala-L-asp-L; Sucrose; Dulcose; Gly-Phe; L-Aspartate; N-Acetyl-D-glucosamine; L-Alanine; Gly-Cys; Ursin; Gly-Gln; Sorbitol; D-Alanine; D-Mannose; Fe2+; K+; Formate; Gly-Tyr; Co2+; Hg2+; Ala-Leu; gly-asp-L; D-Glucose; TRHL; gly-pro-L; Mg; Gly-Leu; BIOT; gly-glu-L; Ala-Gln; met-L-ala-L; gly-asn-L; Ala-His; Ala-Ala; H2O; fe3; O2; CO2.

Boundary reactions, cytosol, leaves the system: S-Adenosyl-4-methylthio-2-oxobutanoate; Biomass; glycogen(n-1).

Boundary reactions, extracellular space, enters the system: Mn2+; Thiamine phosphate; GSH; Ca2+; Heme; Cl-; 1,2-Diacyl-sn-glycerol dioctadecanoyl.